One subsystem of output (mishakula-group/BioEMMA_article), a genome-scale metabolic model of an organism or community that the file does not name: 8 reactions and 1 gene.

- H2O + Chitobiose → 2 N-Acetyl-D-glucosamine in the cytosol. chitobiose N-acetylglucosaminohydrolase (EC 3.2.1.52), encoded by BJKHBEAE_01380. KEGG R00022, R06141; MetaNetX MNXR95628.
- H2O + GA2 → LacCer + N-Acetyl-D-chondrosamine in the cytosol. beta-D-Galactosyl-1,4-beta-D-glucosylceramide N-acetylhexosaminohydrolase (EC 3.2.1.52), encoded by BJKHBEAE_01380. KEGG R03492, R06001; MetaNetX MNXR108207.
- H2O + Globoside → N-Acetyl-D-chondrosamine + Trihexosylceramide in the cytosol. Trihexosylceramide N-acetylhexosaminohydrolase (EC 3.2.1.52), encoded by BJKHBEAE_01380. KEGG R04184, R05963; MetaNetX MNXR108717.
- H2O + GM2 → N-Acetyl-D-chondrosamine + GM3 in the cytosol. N-Acetyl-D-galactosaminyl-(N-acetylneuraminyl)-D-galactosyl-D- glucosylceramide N-acetylhexosaminohydrolase (EC 3.2.1.52), encoded by BJKHBEAE_01380. KEGG R04586, R06004; MetaNetX MNXR108983.
- H2O + Chitobiose → 2 N-Acetyl-beta-D-glucosamine in the cytosol. chitobiose N-acetylglucosaminohydrolase (EC 3.2.1.52), encoded by BJKHBEAE_01380.
- H2O + GA2 → LacCer + N-Acetyl-beta-D-galactosamine in the cytosol. beta-D-Galactosyl-1,4-beta-D-glucosylceramide N-acetylhexosaminohydrolase (EC 3.2.1.52), encoded by BJKHBEAE_01380.
- H2O + Globoside → Trihexosylceramide + N-Acetyl-beta-D-galactosamine in the cytosol. Trihexosylceramide N-acetylhexosaminohydrolase (EC 3.2.1.52), encoded by BJKHBEAE_01380.
- H2O + GM2 → GM3 + N-Acetyl-beta-D-galactosamine in the cytosol. N-Acetyl-D-galactosaminyl-(N-acetylneuraminyl)-D-galactosyl-D- glucosylceramide N-acetylhexosaminohydrolase (EC 3.2.1.52), encoded by BJKHBEAE_01380.

Subsystem: chitin degradation III (Serratia)